Path2Models BMID000000141909: Benzoxazinoid biosynthesis
Organism: Psychromonas ingrahamii (strain 37)
1 reaction and 3 genes.
The model assigns no subsystems; reactions are grouped by the KEGG pathway of their KEGG reaction, so a group may be only a fragment of its pathway. Arrows are two-way because the pipeline did not curate directions.

1. (1S,2R)-1-C-(indol-3-yl)glycerol 3-phosphate D-glyceraldehyde-3-phosphate-lyase, EC 4.1.2.8, 4.2.1.20
   indole + D-glyceraldehyde 3-phosphate <-> (1S,2R)-1-C-(indol-3-yl)glycerol 3-phosphate(2-)  (intracellular)
   Genes: Ping_1055 or MetaCyc_GJBJ_1118_MONOMER or MetaCyc_GJBJ_1119_MONOMER

Genes: Ping_1055, MetaCyc_GJBJ_1118_MONOMER, MetaCyc_GJBJ_1119_MONOMER